Model Exported from COBRA Toolbox (Diogo-Antunes/MastersProject): Carbohydrate Metabolism: Alternative Carbon Metabolism
Organism: an organism or community that the file does not name
10 reactions and 16 genes.

1. Acetoin dehydrogenase (Coenzyme A), EC 2.3.1.190
   R-Acetoin + Coenzyme-A + Nicotinamide-adenine-dinucleotide -> Acetaldehyde + Acetyl-CoA + H+ + Nicotinamide-adenine-dinucleotide-reduced  (cytosol)
   Genes: BZO99_RS08760 and BZO99_RS08755 and BZO99_RS08750 and BZO99_RS08745
   Evidence: PMID 32194617

2. Mannonate oxidoreductase, EC 1.1.1.57
   D-Mannonate + Nicotinamide-adenine-dinucleotide <-> D-Fructuronate + H+ + Nicotinamide-adenine-dinucleotide-reduced  (cytosol)
   Genes: BZO99_RS01860
   Evidence: PMID 23974365

3. Glucuronate isomerase (D-glucuronate), EC 5.3.1.12
   D-Glucuronate <-> D-Fructuronate  (cytosol)
   Genes: BZO99_RS01840
   Evidence: PMID 23974365, 29020004

4. D-mannonate hydrolyase, EC 4.2.1.8
   D-Mannonate -> 2-Dehydro-3-deoxy-D-gluconate + H2O-H2O  (cytosol)
   Genes: BZO99_RS01855
   Evidence: PMID 23974365, 25527553, 29020004

5. Arbutin 6-phosphate glucohydrolase, EC 3.2.1.86
   Arbutin-6-phosphate + H2O-H2O -> D-Glucose-6-phosphate + Hydroquinone  (cytosol)
   Genes: BZO99_RS04590 or BZO99_RS09685
   Evidence: PMID 23974365, 32194617, 30625152, 29020004

6. Phosphoglucomutase, EC 5.4.2.2, 5.4.2.5, 5.4.2.8
   D-Glucose-1-phosphate <-> D-Glucose-6-phosphate  (cytosol)
   Genes: BZO99_RS04520
   Evidence: PMID 23974365, 29147021, 25527553, 30625152, 29020004

7. 6-phospho-beta-glucosidase, EC 3.2.1.86
   6-Phospho-beta-D-glucosyl-(1,4)-D-glucose + H2O-H2O -> D-Glucose-6-phosphate + D-Glucose  (cytosol)
   Genes: BZO99_RS04590 or BZO99_RS07235 or BZO99_RS09685
   Evidence: PMID 23974365, 32194617, 29020004

8. Ribose 5-phosphate phosphatase, EC 3.1.3.23
   H2O-H2O + Alpha-D-Ribose-5-phosphate -> Phosphate + D-Ribose  (cytosol)
   Genes: BZO99_RS08805 or BZO99_RS01130 or BZO99_RS00790
   Evidence: PMID 29020004

9. Xylose isomerase, EC 5.3.1.5
   D-Xylose <-> D-Xylulose  (cytosol)
   Genes: BZO99_RS05835
   Evidence: PMID 29147021, 25527553, 29020004

10. Xylulokinase, EC 2.7.1.17
   ATP + D-Xylulose -> ADP + H+ + D-Xylulose-5-phosphate  (cytosol)
   Genes: BZO99_RS05830
   Evidence: PMID 29147021, 25527553, 30625152, 29020004